Lipopolysaccharide biosynthesis in an organism or community that the file does not name
Subsystem of gapfilled_cpd03422_c0 (C-CoMP-STC/GEM-mit1002), a genome-scale metabolic model of an organism or community that the file does not name. It holds 19 reactions and 13 genes.
The model file names no subsystems; reactions are grouped by the subsystem or pathway that their identifiers have in BiGG, VMH, KEGG or MetaCyc, so a group may be only a fragment of its pathway.

reaction | equation | compartment | EC | gene rule | PMID
rxn02331_c0: phosphoenolpyruvate:D-arabinose-5-phosphate C-(1-carboxyvinyl)transferase (phosphate-hydrolysing, 2-carboxy-2-oxoethyl-forming) | H2O + Phosphoenolpyruvate + D-Arabinose5-phosphate => Phosphate + 3-Deoxy-D-manno-octulosonate8-phosphate | cytosol | 2.5.1.55, 4.1.2.16 | 1456 | -
rxn02404_c0: 3-Deoxy-D-manno-octulosonate-8-phosphate 8-phosphohydrolase | H2O + 3-Deoxy-D-manno-octulosonate8-phosphate => Phosphate + KDO | cytosol | 3.1.3.45 | 811 | -
rxn02405_c0: CTP:3-deoxy-D-manno-octulosonate cytidylyltransferase | CTP + KDO => PPi + H+ + CMP-KDO | cytosol | 2.7.7.38 | 1851 | -
rxn03439_c0: CMP-3-deoxy-D-manno-oct-2-ulosonate:(KDO)-lipid IVA 3-deoxy-D-manno-oct-2-ulosonate transferase | CMP-KDO + KDO-lipid IV(A) <=> CMP + H+ + kdo2-lipid iva | cytosol | 2.4.99.13 | 378 | -
rxn06865_c0: Endotoxin Synthesis (lauroyl transferase) | kdo2-lipid iva + Dodecanoyl-ACP => Lauroyl-KDO2-lipid IV(A) + ACP | cytosol | 2.3.1.-, 2.3.1.241 | 2781 | -
rxn06848_c0: Endotoxin Synthesis (myristoyl transferase) | Lauroyl-KDO2-lipid IV(A) + Myristoyl-ACP => kdo2-lipid a + ACP | cytosol | 2.3.1.- | - | -
rxn03182_c0: CMP-3-deoxy-D-manno-oct-2-ulosonate:lipid IVA 3-deoxy-D-manno-oct-2-ulosonate transferase | CMP-KDO + Lipid IV(A) <=> CMP + H+ + KDO-lipid IV(A) | cytosol | 2.4.99.12 | 378 | -
rxn16609_c0: ATP:(KDO)-lipid IVA 3-deoxy-alpha-D-manno-oct-2-ulopyranose 4-phosphotransferase | ATP + KDO-lipid IV(A) => ADP + H+ + 4-O-Phospho-alpha-Kdo-(2->6)-lipid IVA | cytosol | 2.7.1.166 | 55 | -
rxn06729_c0: (R)-3-Hydroxytetradecanoly-[acyl-carrier-protein]:UDP-N-acetyl-glucosamine 3-O-(3-hydroxytetradecanoyl)transferase | UDP-N-acetylglucosamine + H+ + HMA => UDP-3-O-(beta-hydroxymyristoyl)-N-acetylglucosamine + ACP | cytosol | 2.3.1.129 | 989 or 1665 | -
rxn03146_c0: UDP-3-O-[(3R)-3-hydroxymyristoyl]-N-acetylglucosamine amidohydrolase | H2O + UDP-3-O-(beta-hydroxymyristoyl)-N-acetylglucosamine <=> Acetate + UDP-3-O-(beta-hydroxymyristoyl)-D-glucosamine | cytosol | 3.5.1.108 | 2916 | -
rxn06723_c0: (3R)-3-hydroxymyristoyl-[acyl-carrier protein]:UDP-3-O-[(3R)-3-hydroxymyristoyl]-alpha-D-glucosamine N-acetyltransferase | UDP-3-O-(beta-hydroxymyristoyl)-D-glucosamine + HMA => UDP-2,3-bis(3-hydroxytetradecanoyl)glucosamine + ACP | cytosol | 2.3.1.191 | 2613 | -
rxn03159_c0: UDP-2,3-bis(3-hydroxytetradecanoyl)glucosamine:2,3-bis-(3-hydroxytetradecanoyl)-alpha-D-glucosaminyl-1-phosphate 2,3-bis(3-hydroxytetradecanoyl)-glucosaminyltransferase | UDP-2,3-bis(3-hydroxytetradecanoyl)glucosamine + Lipid X <=> UDP + Lipid A disaccharide | cytosol | 2.4.1.182 | 990 | -
rxn03181_c0: ATP:2,3,2',3'-tetrakis(3-hydroxytetradecanoyl)-D-glucosaminyl-beta-D-1,6-glucosaminyl-alpha-phosphate 4-O'-phosphotransferase | ATP + Lipid A disaccharide => ADP + H+ + Lipid IV(A) | cytosol | 2.7.1.130 | 1849 | -
rxn03130_c0: UDP-2,3-bis[(3R)-3-hydroxymyristoyl]-alpha-D-glucosamine 2,3-bis[(3R)-3-hydroxymyristoyl]-beta-D-glucosaminyl 1-phosphate phosphohydrolase | H2O + UDP-2,3-bis(3-hydroxytetradecanoyl)glucosamine => 2 H+ + UMP + Lipid X | cytosol | 3.6.1.54 | 2417 | -
rxn03917_c0: D-glycero-beta-D-manno-heptose-7-phosphate aldose-ketose-isomerase | Sedoheptulose7-phosphate => D-Glycero-D-manno-heptose7-phosphate | cytosol | 5.3.1.28 | - | -
rxn03918_c0: ATP:D-glycero-beta-D-manno-heptose 7-phosphate 1-phosphotransferase | D-Glycero-D-manno-heptose7-phosphate + ATP => D-Glycero-D-manno-heptose1-7-bisphosphate + ADP + H+ | cytosol | 2.7.1.167 | - | -
rxn03919_c0: D-glycero-beta-D-manno-heptose 1,7-bisphosphate 7-phosphohydrolase | H2O + D-Glycero-D-manno-heptose1-7-bisphosphate => D-Glycero-D-manno-heptose1-phosphate + Phosphate | cytosol | 3.1.3.82 | - | -
rxn03916_c0: ATP:D-glycero-beta-D-manno-heptose 1-phosphate adenylyltransferase | ATP + D-Glycero-D-manno-heptose1-phosphate => ADP-D-glycero-D-manno-heptose + PPi | cytosol | 2.7.7.70 | - | -
rxn03511_c0: ADP-D-glycero-D-manno-heptose 6-epimerase | ADP-D-glycero-D-manno-heptose => ADP-L-glycero-D-manno-heptose | cytosol | 5.1.3.20 | - | -